KBase model GCF_001277995.1: Phenylalanine metabolism
Organism: Corynebacterium deserti GIMN1.010
3 reactions and 4 genes.
The model file names no subsystems; reactions are grouped by the subsystem or pathway that their identifiers have in BiGG, VMH, KEGG or MetaCyc, so a group may be only a fragment of its pathway.

1. 2-phenylacetamide amidohydrolase, EC 3.5.1.4
   H2O + H+ + 2-Phenylacetamide ⇌ NH3 + PACT  (cytosol)
   Genes: CDES_RS12070
   KEGG R02540

2. L-Phenylalanine:2-oxoglutarate aminotransferase, EC 2.6.1.1, 2.6.1.5, 2.6.1.57
   2-Oxoglutarate + L-Phenylalanine ⇌ L-Glutamate + Phenylpyruvate  (cytosol)
   Genes: CDES_RS01215 and CDES_RS09115
   KEGG R00694

3. Phenylpyruvate:oxygen oxidoreductase (hydroxylating,decarboxylating), EC 1.13.11.27
   O2 + Phenylpyruvate → CO2 + 2-Hydroxyphenylacetate  (cytosol)
   Genes: CDES_RS02210
   KEGG R01372

Genes: CDES_RS12070, CDES_RS02210, CDES_RS01215, CDES_RS09115